One subsystem of AGORA2 Salmonella enterica subsp enterica serovar Enteritidis str CDC 2010K 1455, a genome-scale metabolic model of Salmonella enterica subsp enterica serovar Enteritidis str CDC 2010K 1455, version 2.01: 11 reactions and 17 genes.

- (S)-propane-1,2-diol => H2O + Propanal in the cytosol. S Propane 1 2 diol dehydratase (EC 4.2.1.28), encoded by SEEE1455_RS39080 or SEEE1455_RS39070 or SEEE1455_RS39075.
- Acetoacetate + ATP + CoA => Acetoacetyl-CoA + AMP + Diphosphate in the cytosol. Acetoacetyl Coenzyme A:Acetate Coa-Transferase (EC 6.2.1.16), encoded by SEEE1455_RS33440 and unknown gene.
- 2-Oxobutanoate + CoA => Formate + Propanoyl-CoA in the cytosol. 2-Oxobutanoate formate lyase (EC 2.3.1.54), encoded by (SEEE1455_RS31890 or SEEE1455_RS42945 or SEEE1455_RS34475 or SEEE1455_RS40410) or SEEE1455_RS34475.
- H2O + Oxaloacetate + Propanoyl-CoA => 2-methylcitrate(3-) + CoA + H+ in the cytosol. 2-Methylcitrate Synthase (EC 2.3.3.5), encoded by SEEE1455_RS45240.
- 2-methylcitrate(3-) => (Z)-but-2-ene-1,2,3-tricarboxylate + H2O in the cytosol. 2-methylcitrate dehydratase (EC 4.2.1.79), encoded by SEEE1455_RS45235.
- (Z)-but-2-ene-1,2,3-tricarboxylate + H2O => (2S,3R)-3-hydroxybutane-1,2,3-tricarboxylate in the cytosol. 2-methylisocitrate dehydratase (EC 4.2.1.99), no gene assigned.
- (2S,3R)-3-hydroxybutane-1,2,3-tricarboxylate <=> Pyruvate + Succinate in the cytosol. methylisocitrate lyase (EC 4.1.3.30), encoded by SEEE1455_RS45245.
- phosphate + Propanoyl-CoA => CoA + Propanoyl phosphate in the cytosol. Phosphate acetyltransferase (EC 2.3.1.8), encoded by SEEE1455_RS40875.
- ADP + Propanoyl phosphate <=> ATP + Propionate in the cytosol. Propionate kinase (EC 2.7.2.1), encoded by (SEEE1455_RS34470 or SEEE1455_RS40870) or SEEE1455_RS34470 or SEEE1455_RS38995.
- ATP + CoA + Propionate => ADP + phosphate + Propanoyl-CoA in the cytosol. Acetate Coenzyme A Ligase (ADP-Forming) (EC 6.2.1.13), encoded by SEEE1455_RS45230 and SEEE1455_RS31170.
- ATP + CoA + Propionate => AMP + Propanoyl-CoA + Diphosphate in the cytosol. Acetyl Coenzyme A Synthase (Propionate) (EC 6.2.1.17), encoded by SEEE1455_RS45230.

Genes: SEEE1455_RS39080, SEEE1455_RS39070, SEEE1455_RS39075, SEEE1455_RS33440, SEEE1455_RS45230, SEEE1455_RS31170, SEEE1455_RS45235, SEEE1455_RS45245, SEEE1455_RS45240, SEEE1455_RS31890, SEEE1455_RS42945, SEEE1455_RS34475, SEEE1455_RS40410, SEEE1455_RS34470, SEEE1455_RS40870, SEEE1455_RS38995, SEEE1455_RS40875

Subsystem: Propanoate metabolism